Francisella_tularensis_subsp._novicida_U112_SEED_model (yw595/SEED): Sialic Acid Metabolism
Organism: Francisella tularensis subsp. novicida U112
3 reactions and 2 genes.

reaction | equation | compartment | EC | gene rule | PMID
Acetyl-CoA:D-glucosamine-1-phosphate N-acetyltransferase | Acetyl-CoA + D-Glucosamine1-phosphate => CoA + H+ + N-Acetyl-D-glucosamine1-phosphate | cytosol | 2.3.1.4 | peg.478 | -
UTP:N-acetyl-alpha-D-glucosamine-1-phosphate uridylyltransferase | UTP + N-Acetyl-D-glucosamine1-phosphate <=> PPi + UDP-N-acetylglucosamine | cytosol | 2.7.7.23 | peg.478 | -
D-Glucosamine 1-phosphate 1,6-phosphomutase | D-Glucosamine1-phosphate <=> D-Glucosamine phosphate | cytosol | 5.4.2.2 | peg.1602 | -